Toluene degradation in Blochmannia vafer (strain BVAF)
Subsystem of Path2Models BMID000000142038, a genome-scale metabolic model of Blochmannia vafer (strain BVAF). It holds 1 reaction and 1 gene.
The model assigns no subsystems; reactions are grouped by the KEGG pathway of their KEGG reaction, so a group may be only a fragment of its pathway. Arrows are two-way because the pipeline did not curate directions.

reaction | equation | compartment | EC | gene rule | PMID
Toluene,NADPH:oxogen oxidoreductase (3-hydroxylating) | H2O + 3-phenylphenol + NADP(+) <-> H(+) + dioxygen + NADPH + toluene | intracellular | 1.14.13.- | BVAF_337 | -